SRR9220324.asm1 (Gibbons-Lab/2021_microbiome_course_data): Transport (part 2 of 2)
Organism: an organism or community that the file does not name
171 reactions and 128 genes.
The model file names no subsystems; reactions are grouped by the subsystem or pathway that their identifiers have in BiGG, VMH, KEGG or MetaCyc, so a group may be only a fragment of its pathway.

88. Maltose transport via PEP:Pyr PTS
   Maltose [extracellular space] + Phosphoenolpyruvate [cytosol] -> Maltose 6'-phosphate [cytosol] + Pyruvate [cytosol]
   Genes: k141_245_227 or k141_245_426 or (k141_245_227 and k141_245_426)
   MetaNetX MNXR101363

89. D-Malate transport (transport mechanism unknown - evidence from biolog data)
   D-Malate [extracellular space] <-> D-Malate [cytosol]

90. Mannobiose transport via ABC transporter
   ATP [cytosol] + H2O [cytosol] + Mannobiose (beta-1,4) [extracellular space] -> ADP [cytosol] + H+ [cytosol] + Mannobiose (beta-1,4) [cytosol] + Phosphate [cytosol]
   Genes: k141_88_165
   MetaNetX MNXR101393

91. Mannotriose transport via ABC transporter
   ATP [cytosol] + H2O [cytosol] + Mannotriose (beta-1,4) [extracellular space] -> ADP [cytosol] + H+ [cytosol] + Mannotriose (beta-1,4) [cytosol] + Phosphate [cytosol]
   Genes: k141_88_165
   MetaNetX MNXR101398

92. Mannotetraose transport via ABC transporter
   ATP [cytosol] + H2O [cytosol] + Mannotetraose [extracellular space] -> ADP [cytosol] + H+ [cytosol] + Mannotetraose [cytosol] + Phosphate [cytosol]
   Genes: k141_88_165
   MetaNetX MNXR101399

93. D-mannose transport via PEP:Pyr PTS
   D-Mannose [extracellular space] + Phosphoenolpyruvate [cytosol] -> D-Mannose 6-phosphate [cytosol] + Pyruvate [cytosol]
   Genes: k141_245_227 or (k141_245_227 and k141_245_426)
   MetaNetX MNXR101401

94. Melibiose transport via ABC system (import)
   ATP [cytosol] + H2O [cytosol] + Melibiose [extracellular space] -> ADP [cytosol] + H+ [cytosol] + Melibiose [cytosol] + Phosphate [cytosol]
   Genes: k141_189_16 and k141_189_17
   MetaNetX MNXR138586

95. D-methionine transport via ABC system
   ATP [cytosol] + H2O [cytosol] + D-Methionine [extracellular space] -> ADP [cytosol] + H+ [cytosol] + D-Methionine [cytosol] + Phosphate [cytosol]
   Genes: (k141_240_36 and k141_240_37) or (k141_240_36 and k141_88_227) or (k141_240_37 and k141_88_228) or (k141_240_35 and k141_240_36 and k141_240_37) or (k141_88_227 and k141_88_228 and k141_88_229) or (k141_240_127 and k141_240_236 and k141_240_237 and k141_38_5)
   Rhea 29767, 29768; MetaNetX MNXR101472

96. L-Methionine S-oxide transport via ABC system
   ATP [cytosol] + H2O [cytosol] + L-Methionine Sulfoxide [extracellular space] -> ADP [cytosol] + H+ [cytosol] + L-Methionine Sulfoxide [cytosol] + Phosphate [cytosol]
   Genes: k141_240_37 or (k141_240_37 and k141_88_227)

97. L-Methionine R-oxide transport via ABC system
   ATP [cytosol] + H2O [cytosol] + L-methionine-R-sulfoxide [extracellular space] -> ADP [cytosol] + H+ [cytosol] + L-methionine-R-sulfoxide [cytosol] + Phosphate [cytosol]
   Genes: k141_240_37 or (k141_240_37 and k141_88_227)

98. L methionine R oxide transport via ABC system
   ATP [cytosol] + H2O [cytosol] + L methionine R oxide [extracellular space] -> ADP [cytosol] + H+ [cytosol] + L methionine R oxide [cytosol] + Phosphate [cytosol]
   Genes: (k141_240_37 and k141_88_228) or (k141_240_127 and k141_240_236 and k141_240_237 and k141_38_5)
   MetaNetX MNXR101487

99. L methionine S oxide transport via ABC system
   ATP [cytosol] + H2O [cytosol] + L Methionine S oxide [extracellular space] -> ADP [cytosol] + H+ [cytosol] + L Methionine S oxide [cytosol] + Phosphate [cytosol]
   Genes: (k141_240_37 and k141_88_228) or (k141_240_127 and k141_240_236 and k141_240_237 and k141_38_5)
   MetaNetX MNXR101482

100. L-methionine transport via ABC system
   ATP [cytosol] + H2O [cytosol] + L-Methionine [extracellular space] -> ADP [cytosol] + H+ [cytosol] + L-Methionine [cytosol] + Phosphate [cytosol]
   Genes: k141_240_125 or k141_240_126 or k141_240_237 or k141_240_37 or k141_263_110 or k141_38_6 or k141_88_229 or (k141_240_35 and k141_240_37) or (k141_240_35 and k141_88_229) or (k141_240_36 and k141_88_227) or (k141_240_37 and k141_88_227) or (k141_240_37 and k141_88_228) or (k141_88_227 and k141_88_229) or (k141_88_228 and k141_88_229) or (k141_240_37 and k141_88_227 and k141_88_228) or (k141_88_227 and k141_88_228 and k141_88_229) or (k141_240_127 and k141_240_236 and k141_240_237 and k141_38_5)
   Rhea 29779, 29780; MetaNetX MNXR101489

101. Mannitol transport via PEP:Pyr PTS
   D-Mannitol [extracellular space] + Phosphoenolpyruvate [cytosol] -> D-Mannitol 1-phosphate [cytosol] + Pyruvate [cytosol]
   Genes: k141_245_227
   MetaNetX MNXR101677

102. Methanesulfonate transport via ABC system
   ATP [cytosol] + H2O [cytosol] + Methanesulfonate [extracellular space] -> ADP [cytosol] + H+ [cytosol] + Methanesulfonate [cytosol] + Phosphate [cytosol]
   Genes: k141_285_16
   MetaNetX MNXR101741

103. Sodium proton antiporter (H:NA is 2)
   2 H+ [extracellular space] + Sodium [cytosol] -> 2 H+ [cytosol] + Sodium [extracellular space]
   Genes: k141_245_119 or (k141_240_164 and k141_245_119)
   Rhea 29251, 29252; MetaNetX MNXR101915

104. Nickel transport via ABC system, EC 3.6.3.24
   ATP [cytosol] + H2O [cytosol] + Nickel [extracellular space] -> ADP [cytosol] + H+ [cytosol] + Nickel [cytosol] + Phosphate [cytosol]
   Genes: k141_240_36 or k141_88_137 or (k141_240_11 and k141_240_12 and k141_240_14) or (k141_240_11 and k141_88_166 and k141_88_167)
   Rhea 15557, 15558; MetaNetX MNXR101959

105. L phenylalanine reversible transport via proton symport
   H+ [extracellular space] + L-Phenylalanine [extracellular space] -> H+ [cytosol] + L-Phenylalanine [cytosol]
   Genes: k141_245_78 or (k141_245_117 and k141_245_355)
   Rhea 28923, 28924; MetaNetX MNXR102635

106. Phosphate transport via ABC system, EC 3.6.3.27
   ATP [cytosol] + H2O [cytosol] + Phosphate [extracellular space] -> ADP [cytosol] + H+ [cytosol] + 2 Phosphate [cytosol]
   Genes: k141_245_337 or k141_245_338 or k141_245_339 or (k141_245_337 and k141_245_339) or (k141_245_338 and k141_245_339) or (k141_245_336 and k141_245_338 and k141_245_339) or (k141_245_337 and k141_245_338 and k141_245_339) or (k141_245_336 and k141_245_337 and k141_245_338 and k141_245_339)
   Rhea 24440, 24441; MetaNetX MNXR102870

107. Propanoyl phosphate transport (transport mechanism unknown - evidence from biolog data)
   Propanoyl phosphate [extracellular space] <-> Propanoyl phosphate [cytosol]

108. Diphosphate transport in via ABC system
   ATP [cytosol] + H2O [cytosol] + Diphosphate [extracellular space] -> ADP [cytosol] + H+ [cytosol] + Phosphate [cytosol] + Diphosphate [cytosol]
   Genes: k141_245_339
   MetaNetX MNXR103111

109. Tripeptide Opp3 transport
   ATP [cytosol] + H2O [cytosol] + Proline-histidine-glutamine tripeptide [extracellular space] -> ADP [cytosol] + H+ [cytosol] + Phosphate [cytosol] + Proline-histidine-glutamine tripeptide [cytosol]
   Genes: k141_240_15 and k141_88_166 and k141_88_168

110. L-proline transport via ABC system
   ATP [cytosol] + H2O [cytosol] + L-Proline [extracellular space] -> ADP [cytosol] + H+ [cytosol] + Phosphate [cytosol] + L-Proline [cytosol]
   Genes: k141_240_125 or k141_240_126 or k141_240_237 or k141_263_110 or k141_38_6 or k141_88_263 or k141_88_66
   Rhea 29815, 29816; MetaNetX MNXR103210

111. Putrescine transport via ABC system, EC 3.6.3.31
   ATP [cytosol] + H2O [cytosol] + Putrescine [extracellular space] -> ADP [cytosol] + H+ [cytosol] + Phosphate [cytosol] + Putrescine [cytosol]
   Genes: k141_245_20 or k141_245_250 or (k141_219_9 and k141_245_20) or (k141_245_20 and k141_245_22) or (k141_245_112 and k141_245_20 and k141_245_22) or (k141_245_178 and k141_245_20 and k141_245_22)
   Rhea 29995, 29996; MetaNetX MNXR103338

112. Agmatine/putrescine antiporter (periplasm)
   Agmatine [periplasm] + Putrescine [cytosol] <-> Agmatine [cytosol] + Putrescine [periplasm]
   Genes: k141_245_117
   MetaNetX MNXR95553

113. Riboflavin transport in via proton symport
   H+ [extracellular space] + Riboflavin C17H20N4O6 [extracellular space] -> H+ [cytosol] + Riboflavin C17H20N4O6 [cytosol]
   Genes: k141_88_257
   MetaNetX MNXR104030

114. L-Rhamnose transport (transport mechanism unknown - evidence from biolog data)
   L-Rhamnose [extracellular space] <-> L-Rhamnose [cytosol]

115. L-rhamnose transport (ATP-dependent)
   ATP [cytosol] + H2O [cytosol] + L-Rhamnose [extracellular space] -> ADP [cytosol] + H+ [cytosol] + Phosphate [cytosol] + L-Rhamnose [cytosol]
   Genes: k141_88_139 and k141_88_167 and k141_88_168 and k141_88_46
   MetaNetX MNXR104040

116. Salicin transport via PEP:Pyr PTS
   Phosphoenolpyruvate [cytosol] + Salicin [extracellular space] -> Pyruvate [cytosol] + Salicin 6-phosphate [cytosol]
   Genes: k141_245_227 or (k141_245_227 and k141_245_426)
   MetaNetX MNXR104266

117. Tripeptide transport
   ATP [cytosol] + H2O [cytosol] + Serine-glutamine-glycine tripeptide [extracellular space] -> ADP [cytosol] + H+ [cytosol] + Phosphate [cytosol] + Serine-glutamine-glycine tripeptide [cytosol]
   Genes: k141_240_15 and k141_88_166 and k141_88_168

118. L-serine transport via ABC system (periplasm)
   ATP [cytosol] + H2O [cytosol] + L-Serine [periplasm] -> ADP [cytosol] + H+ [cytosol] + Phosphate [cytosol] + L-Serine [cytosol]
   Genes: k141_245_90 and k141_245_91 and k141_245_92 and k141_245_93 and k141_245_94
   MetaNetX MNXR104351

119. L serine reversible transport via proton symport
   H+ [extracellular space] + L-Serine [extracellular space] -> H+ [cytosol] + L-Serine [cytosol]
   Genes: k141_245_117 or k141_245_125
   Rhea 28887, 28888; MetaNetX MNXR104352

120. SKMt2
   H+ [extracellular space] + Shikimate [extracellular space] -> H+ [cytosol] + Shikimate [cytosol]
   Genes: k141_245_103
   Rhea 28971, 28972; MetaNetX MNXR104393

121. Siderophore Mediated Iron Acquisition: Staphyloferrin A transport via ABC
   ATP [cytosol] + H2O [cytosol] + Iron bound extracellular staphyloferrin B [extracellular space] -> ADP [cytosol] + Fe2+ [cytosol] + H+ [cytosol] + Phosphate [cytosol] + Staphyloferrin B [cytosol]
   Genes: k141_240_223

122. STFRNBt
   Staphyloferrin B [cytosol] -> Staphyloferrin B [extracellular space]

123. Siderophore Mediated Iron Acquisition: Staphyloferrin B transport via ABC
   ATP [cytosol] + H2O [cytosol] + Iron bound extracellular staphyloferrin A [extracellular space] -> ADP [cytosol] + Fe2+ [cytosol] + H+ [cytosol] + Phosphate [cytosol] + Staphyloferrin A [cytosol]
   Genes: k141_240_223

124. Siderophore Mediated Iron Acquisition: Staphyloferrin A export
   ATP [cytosol] + H2O [cytosol] + Staphyloferrin A [cytosol] -> ADP [cytosol] + H+ [cytosol] + Phosphate [cytosol] + Staphyloferrin A [extracellular space]
   Genes: k141_240_223

125. Spermidine transport via ABC system, EC 3.6.3.31
   ATP [cytosol] + H2O [cytosol] + Spermidine [extracellular space] -> ADP [cytosol] + H+ [cytosol] + Phosphate [cytosol] + Spermidine [cytosol]
   Genes: k141_245_178 or k141_245_20 or (k141_219_9 and k141_245_20) or (k141_245_20 and k141_245_22) or (k141_245_112 and k141_245_20 and k141_245_22)
   Rhea 29999, 30000; MetaNetX MNXR104494

126. Sucrose ABC transporter (periplasm)
   ATP [cytosol] + H2O [cytosol] + Sucrose [periplasm] -> ADP [cytosol] + H+ [cytosol] + Phosphate [cytosol] + Sucrose [cytosol]
   Genes: k141_219_3 and k141_243_22 and k141_245_178
   MetaNetX MNXR104639

127. Sucrose transport via PEP:Pyr PTS
   Phosphoenolpyruvate [cytosol] + Sucrose [extracellular space] -> Pyruvate [cytosol] + Sucrose 6-phosphate [cytosol]
   Genes: k141_245_227 or k141_245_426 or (k141_245_227 and k141_245_426)
   MetaNetX MNXR104643

128. Sulfate transport via ABC system, EC 3.6.3.25
   ATP [cytosol] + H2O [cytosol] + Sulfate [extracellular space] -> ADP [cytosol] + H+ [cytosol] + Phosphate [cytosol] + Sulfate [cytosol]
   Genes: k141_240_149 or k141_245_250
   Rhea 10192, 10193; MetaNetX MNXR104655

129. Sulfur diffusion
   Sulfur [extracellular space] <-> Sulfur [cytosol]
   Genes: none (spontaneous)
   MetaNetX MNXR138845

130. Tartrate/succinate antiporter
   Succinate [cytosol] + L-tartrate [extracellular space] <-> Succinate [extracellular space] + L-tartrate [cytosol]
   Rhea 29259, 29260; MetaNetX MNXR104723

131. Taurine transport via ABC system, EC 3.6.3.36
   ATP [cytosol] + H2O [cytosol] + Taurine [extracellular space] -> ADP [cytosol] + H+ [cytosol] + Phosphate [cytosol] + Taurine [cytosol]
   Genes: k141_263_156 or k141_285_16 or k141_88_270
   Rhea 14613, 14614; MetaNetX MNXR104732

132. Thiamine transport via ABC system
   ATP [cytosol] + H2O [cytosol] + Thiamin [extracellular space] -> ADP [cytosol] + H+ [cytosol] + Phosphate [cytosol] + Thiamin [cytosol]
   Genes: k141_88_270
   MetaNetX MNXR138862

133. L threonine reversible transport via proton symport
   H+ [extracellular space] + L-Threonine [extracellular space] -> H+ [cytosol] + L-Threonine [cytosol]
   Genes: k141_245_125
   Rhea 28883, 28884; MetaNetX MNXR104850

134. Trehalose  transport via ABC system
   ATP [cytosol] + H2O [cytosol] + Trehalose [extracellular space] -> ADP [cytosol] + H+ [cytosol] + Phosphate [cytosol] + Trehalose [cytosol]
   Genes: k141_189_17 or (k141_243_22 and k141_245_177)
   MetaNetX MNXR104930

135. Trehalose transport via PEP:Pyr PTS, EC 2.7.1.69
   Phosphoenolpyruvate [cytosol] + Trehalose [extracellular space] -> Pyruvate [cytosol] + Alpha,alpha'-Trehalose 6-phosphate [cytosol]
   Genes: k141_245_227 or (k141_245_227 and k141_245_426)
   MetaNetX MNXR104931

136. L tryptophan reversible transport via proton symport
   H+ [extracellular space] + L-Tryptophan [extracellular space] -> H+ [cytosol] + L-Tryptophan [cytosol]
   Genes: k141_245_117 or k141_245_78
   Rhea 28879, 28880; MetaNetX MNXR104950

137. Thiosulfate transport via ABC system, EC 3.6.3.25
   ATP [cytosol] + H2O [cytosol] + Thiosulfate [extracellular space] -> ADP [cytosol] + H+ [cytosol] + Phosphate [cytosol] + Thiosulfate [cytosol]
   Genes: k141_240_149
   Rhea 29871, 29872; MetaNetX MNXR104964

138. L tyrosine reversible transport via proton symport
   H+ [extracellular space] + L-Tyrosine [extracellular space] -> H+ [cytosol] + L-Tyrosine [cytosol]
   Genes: k141_245_117 or k141_245_78
   Rhea 28875, 28876; MetaNetX MNXR105003

139. Urate permease
   H+ [extracellular space] + Urate [extracellular space] -> H+ [cytosol] + Urate [cytosol]
   Genes: k141_263_15 or k141_263_81
   MetaNetX MNXR105146

140. Uracil transport in via proton symport
   H+ [extracellular space] + Uracil [extracellular space] -> H+ [cytosol] + Uracil [cytosol]
   Genes: k141_240_171 or k141_263_81
   Rhea 29239, 29240; MetaNetX MNXR105148

141. L-valine transport via ABC system
   ATP [cytosol] + H2O [cytosol] + L-Valine [extracellular space] -> ADP [cytosol] + H+ [cytosol] + Phosphate [cytosol] + L-Valine [cytosol]
   Genes: k141_240_125 or k141_240_126 or k141_240_237 or k141_263_110 or k141_38_6 or (k141_285_40 and k141_285_41 and k141_285_42 and k141_285_43)
   Rhea 29803, 29804; MetaNetX MNXR105187

142. L valine reversible transport via proton symport
   H+ [extracellular space] + L-Valine [extracellular space] -> H+ [cytosol] + L-Valine [cytosol]
   Genes: k141_240_187 or k141_240_22 or (k141_240_187 and k141_240_188)
   MetaNetX MNXR105188

143. Xanthine transport in via proton symport
   H+ [extracellular space] + Xanthine [extracellular space] -> H+ [cytosol] + Xanthine [cytosol]
   Genes: k141_263_15
   Rhea 29663, 29664; MetaNetX MNXR105227

144. Xylotriose ABC transport
   ATP [cytosol] + H2O [cytosol] + Xylotriose [extracellular space] -> ADP [cytosol] + H+ [cytosol] + Phosphate [cytosol] + Xylotriose [cytosol]
   Genes: k141_263_20
   MetaNetX MNXR105250

145. Oligo-xylan ABC transport
   ATP [cytosol] + H2O [cytosol] + Xylan (4 backbone units, 1 glcur side chain) [extracellular space] -> ADP [cytosol] + H+ [cytosol] + Phosphate [cytosol] + Xylan (4 backbone units, 1 glcur side chain) [cytosol]
   Genes: k141_263_20 or (k141_240_11 and k141_88_139 and k141_88_167 and k141_88_168)
   MetaNetX MNXR105251

146. Xylobiose ABC transport
   ATP [cytosol] + H2O [cytosol] + Xylobiose [extracellular space] -> ADP [cytosol] + H+ [cytosol] + Phosphate [cytosol] + Xylobiose [cytosol]
   Genes: k141_263_20
   MetaNetX MNXR105252

147. D-xylose transport via ABC system
   ATP [cytosol] + H2O [cytosol] + D-Xylose [extracellular space] -> ADP [cytosol] + H+ [cytosol] + Phosphate [cytosol] + D-Xylose [cytosol]
   Genes: k141_263_20 or (k141_245_90 and k141_88_270) or (k141_240_11 and k141_88_139 and k141_88_167 and k141_88_168)
   Rhea 29899, 29900; MetaNetX MNXR105268

148. D-xylose transport in via proton symport
   H+ [extracellular space] + D-Xylose [extracellular space] -> H+ [cytosol] + D-Xylose [cytosol]
   Genes: k141_245_215
   Rhea 28959, 28960; MetaNetX MNXR105271

149. Facilitated diffusion
   Folate [extracellular space] -> Folate [cytosol]
   Genes: k141_88_257
   MetaNetX MNXR105408

150. Acetoin transport via ABC system
   R Acetoin [extracellular space] + ATP [cytosol] + H2O [cytosol] -> R Acetoin [cytosol] + ADP [cytosol] + H+ [cytosol] + Phosphate [cytosol]
   Genes: k141_240_152 or (k141_240_46 and k141_240_48 and k141_263_258)
   MetaNetX MNXR95424

151. Acetoin efflux  via ABC system
   R Acetoin [cytosol] + ATP [cytosol] + H2O [cytosol] -> R Acetoin [extracellular space] + ADP [cytosol] + H+ [cytosol] + Phosphate [cytosol]
   Genes: k141_240_46 and k141_240_48 and k141_263_258
   MetaNetX MNXR95425

152. Cadminum transport out via antiport
   Cadmium [cytosol] + H+ [extracellular space] + Potassium [extracellular space] -> Cadmium [extracellular space] + H+ [cytosol] + Potassium [cytosol]
   Genes: k141_88_114
   MetaNetX MNXR96498

153. Potassium transport via uniport (facilitated diffusion)
   Potassium [extracellular space] <-> Potassium [cytosol]
   Genes: k141_263_264
   Rhea 29463, 29464; MetaNetX MNXR100950

154. Ammonium transport out via K+ antiport
   Potassium [cytosol] + Ammonium [extracellular space] -> Potassium [extracellular space] + Ammonium [cytosol]
   Genes: k141_245_166
   MetaNetX MNXR101952

155. Potassium ABC transporter, EC 3.6.3.10, 3.6.3.12
   ATP [cytosol] + H2O [cytosol] + Potassium [extracellular space] -> ADP [cytosol] + H+ [cytosol] + Potassium [cytosol] + Phosphate [cytosol]
   Genes: k141_245_156 or k141_245_157 or (k141_245_156 and k141_245_157) or (k141_245_156 and k141_245_157 and k141_245_158)
   Rhea 16777, 16778; MetaNetX MNXR100657

156. Zinc transport out via antiport
   H+ [extracellular space] + Potassium [extracellular space] + Zinc [cytosol] -> H+ [cytosol] + Potassium [cytosol] + Zinc [extracellular space]
   Genes: k141_88_114
   MetaNetX MNXR105279

157. Zinc transport via ABC system, EC 3.6.3.5
   ATP [cytosol] + H2O [cytosol] + Zinc [extracellular space] -> ADP [cytosol] + H+ [cytosol] + Phosphate [cytosol] + Zinc [cytosol]
   Genes: k141_240_223 or k141_245_76 or k141_263_86 or k141_285_16 or (k141_240_222 and k141_240_223) or (k141_240_11 and k141_240_12 and k141_240_14)
   Rhea 29795, 29796; MetaNetX MNXR105281

158. Cobalt (Co+2) transport via diffusion (extracellular to cytoplasm)
   Co2+ [cytosol] <-> Co2+ [extracellular space]
   Genes: k141_263_130
   Rhea 28578, 28579; MetaNetX MNXR96821

159. Cobalt transport via ABC system
   ATP [cytosol] + Co2+ [extracellular space] + H2O [cytosol] -> ADP [cytosol] + Co2+ [cytosol] + H+ [cytosol] + Phosphate [cytosol]
   Genes: k141_240_149 or k141_88_257 or (k141_240_149 and k141_88_257) or (k141_240_11 and k141_240_12 and k141_240_14)
   Rhea 32779, 32780; MetaNetX MNXR96862

160. Copper transport via ABC system, EC 3.6.3.4
   ATP [cytosol] + Copper [extracellular space] + H2O [cytosol] -> ADP [cytosol] + Copper [cytosol] + H+ [cytosol] + Phosphate [cytosol]
   Genes: k141_53_7
   Rhea 10376, 10377; MetaNetX MNXR96952

161. Copper export via ATPase, EC 3.6.3.4
   ATP [cytosol] + Copper [cytosol] + H2O [cytosol] -> ADP [cytosol] + Copper [extracellular space] + H+ [cytosol] + Phosphate [cytosol]
   Genes: k141_53_7
   Rhea 10376, 10377; MetaNetX MNXR96950

162. Magnesium transport via ABC system, EC 3.6.3.2
   ATP [cytosol] + H2O [cytosol] + Magnesium [extracellular space] -> ADP [cytosol] + H+ [cytosol] + Magnesium [cytosol] + Phosphate [cytosol]
   Genes: k141_263_130 or k141_88_174
   Rhea 10260, 10261; MetaNetX MNXR101505

163. Magnesium transport in/out via permease (no H+)
   Magnesium [cytosol] <-> Magnesium [extracellular space]
   Genes: k141_263_130
   Rhea 29827, 29828; MetaNetX MNXR101507

164. Manganese transport via ABC system, EC 3.6.3.35
   ATP [cytosol] + H2O [cytosol] + Manganese [extracellular space] -> ADP [cytosol] + H+ [cytosol] + Manganese [cytosol] + Phosphate [cytosol]
   Genes: k141_240_222 or k141_263_164 or k141_285_16 or (k141_240_223 and k141_240_224)
   Rhea 17365, 17366; MetaNetX MNXR101680

165. T0034b, EC 3.6.3.35
   ATP [cytosol] + H2O [cytosol] + Manganese [cytosol] -> ADP [cytosol] + H+ [cytosol] + Manganese [extracellular space] + Phosphate [cytosol]
   Genes: k141_240_222

166. Manganese transport in via proton symport
   H+ [extracellular space] + Manganese [extracellular space] -> H+ [cytosol] + Manganese [cytosol]
   Genes: k141_219_34
   Rhea 29007, 29008; MetaNetX MNXR101681

167. Mn2t
   2 H+ [extracellular space] + Manganese [cytosol] -> 2 H+ [cytosol] + Manganese [extracellular space]
   Genes: k141_219_34

168. Molybdate transport via ABC system, EC 3.6.3.29
   ATP [cytosol] + H2O [cytosol] + Molybdate [extracellular space] -> ADP [cytosol] + H+ [cytosol] + Molybdate [cytosol] + Phosphate [cytosol]
   Genes: k141_219_2 or k141_26_3 or (k141_285_29 and k141_88_270)
   Rhea 22020, 22021; MetaNetX MNXR101689

169. T06232b, EC 3.6.3.29
   ATP [cytosol] + H2O [cytosol] + Molybdate [cytosol] -> ADP [cytosol] + H+ [cytosol] + Molybdate [extracellular space] + Phosphate [cytosol]
   Genes: k141_285_29 and k141_88_270

170. D-ribose transport via ABC system, EC 3.6.3.17
   ATP [cytosol] + H2O [cytosol] + D-Ribose [extracellular space] -> ADP [cytosol] + H+ [cytosol] + Phosphate [cytosol] + D-Ribose [cytosol]
   Genes: k141_88_257 or (k141_219_19 and k141_263_258) or (k141_219_3 and k141_245_216) or (k141_243_22 and k141_245_177) or (k141_243_22 and k141_245_216 and k141_249_2 and k141_263_298)
   Rhea 29903, 29904; MetaNetX MNXR104034

171. D ribose transport out via ABC system
   ATP [cytosol] + H2O [cytosol] + D-Ribose [cytosol] -> ADP [cytosol] + H+ [cytosol] + Phosphate [cytosol] + D-Ribose [extracellular space]
   Genes: k141_88_257
   Rhea 29903, 29904; MetaNetX MNXR104035